bsubtilis-GEM (hollowjellyfish0405/GEM-Analysis-gapseq-AlphaGEM-Zebrafish): Oxidative Phosphorylation
Organism: an organism or community that the file does not name
28 reactions and 53 genes.
The model file names no subsystems; reactions are grouped by the subsystem or pathway that their identifiers have in BiGG, VMH, KEGG or MetaCyc, so a group may be only a fragment of its pathway.

reaction | equation | compartment | EC | gene rule | PMID
G3PD5: glycerol-3-phosphate dehydrogenase (ubiquinone-8) | Glycerol 3-phosphate + Ubiquinone-8 => Dihydroxyacetone phosphate + Ubiquinol-8 | cytoplasm | - | P18158 | -
NADH9: NADH dehydrogenase (demethylmenaquinone-8 & 0 protons) | H+ + 2-Demethylmenaquinone 8 + NADH => NAD+ + 2-Demethylmenaquinol 8 | cytoplasm | - | O05267 or O07529 or P54439 or P80861 or O32117 or P96674 or P54586 or P80871 | -
TRDR: thioredoxin reductase (NADPH) | H+ + NADPH + Oxidized thioredoxin => NADP+ + Reduced thioredoxin | cytoplasm | 1.6.4.5, 1.8.1.9 | (P80880 and P14949) or (O05268 and P14949) | -
NADTRHD: NAD transhydrogenase | NAD+ + NADPH => NADH + NADP+ | cytoplasm | 1.6.1.1, 1.6.1.2, 1.6.1.3 | P21880 or P54533 | -
NADH5: NADH dehydrogenase (ubiquinone-8 ) | H+ + NADH + Ubiquinone-8 => NAD+ + Ubiquinol-8 | cytoplasm | - | O05267 or O07529 or P54439 or P80861 or O32117 or P96674 or P54586 or P80871 | -
CYTBDpp: cytochrome oxidase bd (ubiquinol-8: 2 protons) (periplasm) | 0.5 O2 [cytoplasm] + 2 H+ [cytoplasm] + Ubiquinol-8 [cytoplasm] => H2O [cytoplasm] + 2 H+ [peroxisome] + Ubiquinone-8 [cytoplasm] | several | - | (C0SP90 and P94365) or (P94364 and P94365) | -
ATPS4rpp: ATP synthase (four protons for one ATP) (periplasm) | 4 H+ [peroxisome] + Phosphate [cytoplasm] + ADP [cytoplasm] <=> H2O [cytoplasm] + 3 H+ [cytoplasm] + ATP [cytoplasm] | several | 3.6.3.14 | P37812 and P37810 and P37811 and P37808 and P37809 and P37813 and P37814 and P37815 | -
GLCDpp: Glucose dehydrogenase (ubiquinone-8 as acceptor) (periplasm) | H2O [peroxisome] + D-Glucose [peroxisome] + Ubiquinone-8 [cytoplasm] => D-Gluconate [peroxisome] + H+ [peroxisome] + Ubiquinol-8 [cytoplasm] | several | - | O34940 | -
L_LACD2: L-Lactate dehydrogenase (ubiquinone) | L-Lactate + Ubiquinone-8 => Pyruvate + Ubiquinol-8 | cytoplasm | 1.1.2.3 | (O32259 and O07020 and O07021) or P50740 | -
POX: pyruvate oxidase | Pyruvate + H2O + Ubiquinone-8 => CO2 + Acetate + Ubiquinol-8 | cytoplasm | - | P42415 | -
NADPHQR2: NADPH Quinone Reductase (Ubiquinone-8) | H+ + NADPH + Ubiquinone-8 => NADP+ + Ubiquinol-8 | cytoplasm | - | P54439 or P80871 | -
NADPHQR4: NADPH Quinone Reductase (2-Demethylmenaquinone-8) | H+ + 2-Demethylmenaquinone 8 + NADPH => NADP+ + 2-Demethylmenaquinol 8 | cytoplasm | - | P54439 or P80871 | -
NO3R1pp: Nitrate reductase (Ubiquinol-8) (periplasm) | Nitrate [cytoplasm] + 2 H+ [cytoplasm] + Ubiquinol-8 [cytoplasm] => H2O [cytoplasm] + Nitrite [cytoplasm] + 2 H+ [peroxisome] + Ubiquinone-8 [cytoplasm] | several | - | (P42176 and P42175 and P42178 and P42177) or (P42175 and P42177 and P42178 and P42176) | -
NTRIR2x: nitrite Reductase (NADH) | Nitrite + 5 H+ + 3 NADH => 2 H2O + Ammonium + 3 NAD+ | cytoplasm | 1.7.1.15, 1.7.1.4 | P42436 and P42435 | -
LDH_D2: D-lactate dehydrogenase | D-Lactate + Ubiquinone-8 => Pyruvate + Ubiquinol-8 | cytoplasm | - | P94535 | -
QMO2: quinol monooxygenase (Ubiquinol-8) | 2 O2 + Ubiquinol-8 => 2 Superoxide anion + 2 H+ + Ubiquinone-8 | cytoplasm | - | P94425 | -
CYTBO3_4pp: cytochrome oxidase bo3 (ubiquinol-8: 4 protons) (periplasm) | 0.5 O2 [cytoplasm] + 4 H+ [cytoplasm] + Ubiquinol-8 [cytoplasm] => H2O [cytoplasm] + 4 H+ [peroxisome] + Ubiquinone-8 [cytoplasm] | several | - | (P24011 and P24010 and P34959 and P34958) or (P34957 and P24010 and P34959 and P34958) or (P24011 and P34956 and P34959 and P34958) or (P34957 and P34956 and P34959 and P34958) | -
CTBTCAL2: Crotonobetaine-CoA Ligase | ATP + CoA + crotonobetaine => Phosphate + ADP + crotonobetainyl-CoA | cytoplasm | - | O31826 or O07610 or O07619 or P96575 or P39062 or P94547 | -
CRNCDH: Carnityl-CoA dehydratse | L-Carnitinyl-CoA <=> H2O + crotonobetainyl-CoA | cytoplasm | 4.2.1.149 | P94549 or O34893 | -
CRNDCAL2: D-Carnitine-CoA Ligase | ATP + CoA + D-Carnitine => Phosphate + ADP + D-carnitinyl-CoA | cytoplasm | - | O31826 or O07610 or O07619 or P96575 or P39062 or P94547 | -
CRNCAR: carnitine-CoA racemase | L-Carnitinyl-CoA <=> D-carnitinyl-CoA | cytoplasm | 5.1.1 | P94549 or O34893 | -
CRNCAL2: Carnitine-CoA Ligase | L-Carnitine + ATP + CoA => Phosphate + ADP + L-Carnitinyl-CoA | cytoplasm | - | O31826 or O07610 or O07619 or P96575 or P39062 or P94547 | -
NADH10: NADH dehydrogenase (menaquinone-8 & 0 protons) | H+ + Menaquinone 8 + NADH => NAD+ + Menaquinol 8 | cytoplasm | - | O05267 or O07529 or P54439 or P80861 or O32117 or P96674 or P54586 or P80871 | -
NO3R2pp: Nitrate reductase (Menaquinol-8) (periplasm) | Nitrate [cytoplasm] + 2 H+ [cytoplasm] + Menaquinol 8 [cytoplasm] => H2O [cytoplasm] + Nitrite [cytoplasm] + 2 H+ [peroxisome] + Menaquinone 8 [cytoplasm] | several | - | (P42176 and P42175 and P42178 and P42177) or (P42175 and P42177 and P42178 and P42176) | -
L_LACD3: L-Lactate dehydrogenase (menaquinone) | L-Lactate + Menaquinone 8 => Pyruvate + Menaquinol 8 | cytoplasm | 1.1.2.3 | (O07020 and O32259 and O07021) or P50740 | -
CYTBD2pp: cytochrome oxidase bd (menaquinol-8: 2 protons) (periplasm) | 0.5 O2 [cytoplasm] + 2 H+ [cytoplasm] + Menaquinol 8 [cytoplasm] => H2O [cytoplasm] + 2 H+ [peroxisome] + Menaquinone 8 [cytoplasm] | several | - | (C0SP90 and P94365) or (P94364 and P94365) | -
NADPHQR3: NADPH Quinone Reductase (Menaquinone-8) | H+ + Menaquinone 8 + NADPH => NADP+ + Menaquinol 8 | cytoplasm | - | P54439 or P80871 | -
QMO3: quinol monooxygenase (menaquinol 8) | 2 O2 + Menaquinol 8 => 2 Superoxide anion + 2 H+ + Menaquinone 8 | cytoplasm | - | P94425 | -